One subsystem of GCA_036503815.1 (dienerlab/2026_strain_course), a genome-scale metabolic model of an organism or community that the file does not name: 6 reactions and 2 genes.

1. 2,6-Dioxo-6-phenylhexa-3-enoate benzoylhydrolase, EC 3.7.1.8
   H2O + 2,6-Dioxo-6-phenylhexa-3-enoate => H+ + Benzoate + Oxopent-4-enoate  (cytosol)
   Genes: AP027764_1_3462

2. cis-3-phenylcyclohexa-3,5-diene-1,2-diol:NAD+ oxidoreductase, EC 1.3.1.56
   NAD + cis-2,3-Dihydro-2,3-dihydroxybiphenyl <=> H+ + NADH + 3-Phenylcatechol  (cytosol)
   Genes: AP027764_1_1269

3. cis-2,3-dihydro-2,3-dihydroxy-4'-chlorobiphenyl:NAD+ oxidoreductase, EC 1.3.1.56
   NAD + cis-2,3-Dihydro-2,3-dihydroxy-4'-chlorobiphenyl <=> H+ + NADH + 2,3-Dihydroxy-4'-chlorobiphenyl  (cytosol)
   Genes: AP027764_1_1269

4. 2-Hydroxy-6-oxo-6-(4'-chlorophenyl)-hexa-2,4-dienoate benzoylhydrolase, EC 3.7.1.8
   H2O + 2-Hydroxy-6-oxo-6-(4'-chlorophenyl)-hexa-2,4-dienoate => H+ + Oxopent-4-enoate + 4-Chlorobenzoate  (cytosol)
   Genes: AP027764_1_3462

5. 2-hydroxy-6-oxo-6-(2-hydroxyphenyl)-hexa-2,4-dienoate benzoylhydrolase, EC 3.7.1.8
   H2O + 2-Hydroxy-6-oxo-6-(2-hydroxyphenyl)-hexa-2,4-dienoate => H+ + Oxopent-4-enoate + SALC  (cytosol)
   Genes: AP027764_1_3462

6. 2-hydroxy-6-oxo-6-(2-hydroxyphenoxy)-hexa-2,4-dienoate benzoylhydrolase, EC 3.7.1.8
   H2O + 2-Hydroxy-6-oxo-6-(2-hydroxyphenoxy)-hexa-2,4-dienoate <=> H+ + Catechol + 2-Hydroxymuconate  (cytosol)
   Genes: AP027764_1_3462

Genes: AP027764_1_3462, AP027764_1_1269

Subsystem: biphenyl degradation